A KEGG organism pathway
Organism: Methylocystis sp. SB2 (Prokaryotes > Bacteria > Alphaproteobacteria > Methylocystis)
Genes are placed on KEGG's reference pathway by orthology. The organism may not use every step.
Only part of this genome's gene assignments is listed here.

[Reactions]
  L-Tyrosine <=> 3-(4-Hydroxyphenyl)pyruvate. L-Tyrosine + 2-Oxoglutarate <=> 3-(4-Hydroxyphenyl)pyruvate + L-Glutamate (R00734, EC 2.6.1.1). Catalysed by aspartate aminotransferase: LNB28_16520.

Name of this pathway: Novobiocin biosynthesis - Methylocystis sp. SB2
KEGG pathway mesz00401
Class: Metabolism > Biosynthesis of other secondary metabolites
